AGORA2 Lactobacillus casei A2 362: Pentose and glucuronate interconversions
Organism: Lactobacillus casei A2 362
18 reactions and 36 genes.
Reactions are grouped by the subsystem they have in other AGORA2 strains.

- D-ribulose 5-phosphate(2-) ⇌ D-Arabinose 5-phosphate in the cytoplasm. arabinose-5-phosphate isomerase (EC 5.3.1.13), encoded by LCA2362_RS0114530 or LCA2362_RS0111345.
- D-Arabinonate ⇌ 2-Dehydro-3-deoxy-D-xylonate + H2O in the cytoplasm. D-Arabinonate hydro-lyase, encoded by WP_003577794.1.
- L-arabinitol + NADP+ ⇌ L-arabinose + H+ + NADPH in the cytoplasm. L-arabinitol:NADP oxidoreductase (EC 1.1.1.21), encoded by LCA2362_RS0104990.
- L-arabinose ⇌ L-Ribulose in the cytoplasm. L-arabinose isomerase (EC 5.3.1.4), encoded by WP_012490883.1 or LCA2362_RS0107005.
- 2-Deoxy-D-gluconate + NAD+ ⇌ 3-Dehydro-2-deoxy-D-gluconate + H+ + NADH in the cytoplasm. 2-deoxy-D-gluconate 3-dehydrogenase, encoded by WP_003563502.1 or WP_003577468.1 or LCA2362_RS0111340.
- D-ribose ⇌ D-ribulose in the cytoplasm. D ribose aldose ketose isomerase, encoded by LCA2362_RS0112935 or WP_003577288.1.
- phosphate + GDP-L-galactose ⇌ D-galactopyranose 1-phosphate + GDP + H+ in the cytoplasm. GDP-L-galactose phosphorylase, encoded by WP_027111440.1.
- ATP + D-Galacturonate ⇌ ADP + D-Galacturonate 1-phosphate in the cytoplasm. ATP:D-galacturonate 1-phosphotransferase, encoded by WP_003575382.1.
- D-Mannonate → 2-Dehydro-3-deoxy-D-gluconate + H2O in the cytoplasm. D-mannonate hydrolyase (EC 4.2.1.8), encoded by LCA2362_RS0116305 or WP_003577765.1.
- 2-Dehydro-3-deoxy-D-gluconate + ATP → 2-Dehydro-3-deoxy-D-gluconate 6-phosphate + ADP + H+ in the cytoplasm. 2-dehydro-3-deoxygluconokinase (EC 2.7.1.178, 2.7.1.45), encoded by WP_003581275.1 or LCA2362_RS0114555 or WP_003577466.1 or LCA2362_RS0107155 or LCA2362_RS0100450.
- 2-Dehydro-3-deoxy-D-gluconate + NAD+ ⇌ 2,5-Diketo-3-deoxy-D-gluconate + H+ + NADH in the cytoplasm. 2-deoxy-D-gluconate 3-dehydrogenase, encoded by WP_003563502.1 or WP_003577468.1 or LCA2362_RS0111340.
- L-Ribulose 5-phosphate ⇌ L-Xylulose 5-phosphate in the cytoplasm. L-ribulose-5-phosphate 3-epimerase, encoded by LCA2362_RS0103880 or LCA2362_RS0100335 or WP_003581128.1 or WP_003565426.1 or WP_003579758.1.
- L-Ribulose 5-phosphate ⇌ D-xylulose 5-phosphate(2-) in the cytoplasm. L-ribulose-phosphate 4-epimerase (EC 5.1.3.4), encoded by WP_003581393.1 or LCA2362_RS0113095 or LCA2362_RS0102850.
- L-Xylulose 1-phosphate → Dihydroxyacetone phosphate + glycolaldehyde in the cytoplasm. Rhamnulose-1-phosphate aldolase (xylulose-1-phosphate) (EC 4.1.2.19), encoded by LCA2362_RS0102825 or LCA2362_RS0104730.
- Undecaprenyl phosphate + UDP-D-galactose(2-) ⇌ alpha-D-Galactosyl-diphosphoundecaprenol + UMP in the cytoplasm. UDP galactose:undecaprenyl-phosphate galactose phosphotransferase, encoded by WP_003580231.1 or LCA2362_RS0109195.
- UDPglucose ⇌ H2O + UDP-4-dehydro-6-deoxy-D-glucose in the cytoplasm. UDP-glucose 4,6-hydro-lyase (UDP-4-dehydro-6-deoxy-D-glucose-forming), encoded by WP_003577765.1 or LCA2362_RS0116305.
- H2O + 2 NAD+ + UDPglucose ⇌ 3 H+ + 2 NADH + UDP-D-glucuronate in the cytoplasm. UDPglucoseNAD+ oxidoreductase (EC 1.1.1.22), no gene assigned.
- aldehydo-D-xylose ⇌ D-xylulose in the cytoplasm. xylose isomerase (EC 5.3.1.5), encoded by WP_027111640.1 or LCA2362_RS0115795 or WP_003566494.1 or LCA2362_RS0104460.